Biosynthesis of secondary metabolites - Pseudolabrys taiwanensis (part 1 of 2)
KEGG pathway ptaw01110
Organism: Pseudolabrys taiwanensis (Prokaryotes > Bacteria > Alphaproteobacteria > Pseudolabrys)
Genes are placed on KEGG's reference pathway by orthology. The organism may not use every step.
Class: Pathway map

Valine/isoleucine biosynthesis, pyruvate => valine / 2-oxobutanoate => isoleucine (module M00019, complete in this genome):
(1) Pyruvate <=> (S)-2-Acetolactate. (S)-2-Acetolactate + CO2 <=> 2 Pyruvate (R00226, EC 2.2.1.6). Catalysed by acetolactate synthase I/II/III large subunit: DW352_01125, DW352_07420, DW352_08120, DW352_11035, DW352_12740, DW352_17180, DW352_17185, DW352_21400, DW352_25695; acetolactate synthase I/III small subunit: DW352_25700.
(2) (S)-2-Acetolactate <=> 3-Hydroxy-3-methyl-2-oxobutanoic acid (R05071, EC 1.1.1.86). Catalysed by ketol-acid reductoisomerase: DW352_25715.
(3) 3-Hydroxy-3-methyl-2-oxobutanoic acid <=> (R)-2,3-Dihydroxy-3-methylbutanoate. (R)-2,3-Dihydroxy-3-methylbutanoate + NADP+ <=> 3-Hydroxy-3-methyl-2-oxobutanoic acid + NADPH + H+ (R04440, EC 1.1.1.86). Catalysed by ketol-acid reductoisomerase: DW352_25715.
* Alternative to steps 2-3: (S)-2-Acetolactate => (R)-2,3-Dihydroxy-3-methylbutanoate. (R)-2,3-Dihydroxy-3-methylbutanoate + NADP+ <=> (S)-2-Acetolactate + NADPH + H+ (R04439, EC 1.1.1.86). Catalysed by ketol-acid reductoisomerase: DW352_25715.
(4) (R)-2,3-Dihydroxy-3-methylbutanoate <=> 3-Methyl-2-oxobutanoic acid. (R)-2,3-Dihydroxy-3-methylbutanoate <=> 3-Methyl-2-oxobutanoic acid + H2O (R04441, EC 4.2.1.9). Catalysed by dihydroxy-acid dehydratase: ilvD (DW352_04440).
(5) 3-Methyl-2-oxobutanoic acid <=> L-Valine. L-Valine + 2-Oxoglutarate <=> 3-Methyl-2-oxobutanoic acid + L-Glutamate (R01214, EC 2.6.1.42). Catalysed by branched-chain amino acid aminotransferase: DW352_23690.
(6) New starting compound: 2-Oxobutanoate <=> (S)-2-Aceto-2-hydroxybutanoate. Pyruvate + 2-Oxobutanoate <=> (S)-2-Aceto-2-hydroxybutanoate + CO2 (R08648, EC 2.2.1.6). Catalysed by acetolactate synthase I/II/III large subunit: DW352_01125, DW352_07420, DW352_08120, DW352_11035, DW352_12740, DW352_17180, DW352_17185, DW352_21400, DW352_25695; acetolactate synthase I/III small subunit: DW352_25700.
(7) (S)-2-Aceto-2-hydroxybutanoate <=> (R)-3-Hydroxy-3-methyl-2-oxopentanoate (R05069, EC 1.1.1.86). Catalysed by ketol-acid reductoisomerase: DW352_25715.
(8) (R)-3-Hydroxy-3-methyl-2-oxopentanoate <=> (R)-2,3-Dihydroxy-3-methylpentanoate. (R)-2,3-Dihydroxy-3-methylpentanoate + NADP+ <=> (R)-3-Hydroxy-3-methyl-2-oxopentanoate + NADPH + H+ (R05068, EC 1.1.1.86). Catalysed by ketol-acid reductoisomerase: DW352_25715.
(9) (R)-2,3-Dihydroxy-3-methylpentanoate <=> (S)-3-Methyl-2-oxopentanoic acid. (R)-2,3-Dihydroxy-3-methylpentanoate <=> (S)-3-Methyl-2-oxopentanoic acid + H2O (R05070, EC 4.2.1.9). Catalysed by dihydroxy-acid dehydratase: ilvD.
(10) (S)-3-Methyl-2-oxopentanoic acid <=> L-Isoleucine. L-Isoleucine + 2-Oxoglutarate <=> (S)-3-Methyl-2-oxopentanoic acid + L-Glutamate (R02199, EC 2.6.1.42). Catalysed by branched-chain amino acid aminotransferase: DW352_23690.

Histidine biosynthesis, PRPP => histidine (module M00026, complete in this genome):
(1) 5-Phospho-alpha-D-ribose 1-diphosphate <=> 1-(5-Phospho-D-ribosyl)-ATP. 1-(5-Phospho-D-ribosyl)-ATP + Diphosphate <=> ATP + 5-Phospho-alpha-D-ribose 1-diphosphate (R01071, EC 2.4.2.17). Catalysed by ATP phosphoribosyltransferase: DW352_24880; ATP phosphoribosyltransferase regulatory subunit: DW352_24885.
(2) 1-(5-Phospho-D-ribosyl)-ATP <=> Phosphoribosyl-AMP. 1-(5-Phospho-D-ribosyl)-ATP + H2O <=> Phosphoribosyl-AMP + Diphosphate (R04035, EC 3.6.1.31). Catalysed by phosphoribosyl-ATP pyrophosphohydrolase: hisE (DW352_15410), DW352_18830.
(3) Phosphoribosyl-AMP <=> 5-(5-Phospho-D-ribosylaminoformimino)-1-(5-phosphoribosyl)-imidazole-4-carboxamide. Phosphoribosyl-AMP + H2O <=> 5-(5-Phospho-D-ribosylaminoformimino)-1-(5-phosphoribosyl)-imidazole-4-carboxamide (R04037, EC 3.5.4.19). Catalysed by phosphoribosyl-AMP cyclohydrolase: DW352_02500.
(4) 5-(5-Phospho-D-ribosylaminoformimino)-1-(5-phosphoribosyl)-imidazole-4-carboxamide <=> N-(5'-Phospho-D-1'-ribulosylformimino)-5-amino-1-(5''-phospho-D-ribosyl)-4-imidazolecarboxamide (R04640, EC 5.3.1.16). Catalysed by phosphoribosylformimino-5-aminoimidazole carboxamide ribotide isomerase: hisA (DW352_18840).
(5) N-(5'-Phospho-D-1'-ribulosylformimino)-5-amino-1-(5''-phospho-D-ribosyl)-4-imidazolecarboxamide <=> D-erythro-1-(Imidazol-4-yl)glycerol 3-phosphate. N-(5'-Phospho-D-1'-ribulosylformimino)-5-amino-1-(5''-phospho-D-ribosyl)-4-imidazolecarboxamide + L-Glutamine <=> D-erythro-1-(Imidazol-4-yl)glycerol 3-phosphate + 1-(5'-Phosphoribosyl)-5-amino-4-imidazolecarboxamide + L-Glutamate (R04558, EC 4.3.2.10). Catalysed by imidazole glycerol-phosphate synthase subunit HisF: DW352_18835; imidazole glycerol-phosphate synthase subunit HisH: DW352_18845.
(6) D-erythro-1-(Imidazol-4-yl)glycerol 3-phosphate <=> 3-(Imidazol-4-yl)-2-oxopropyl phosphate. D-erythro-1-(Imidazol-4-yl)glycerol 3-phosphate <=> 3-(Imidazol-4-yl)-2-oxopropyl phosphate + H2O (R03457, EC 4.2.1.19). Catalysed by imidazoleglycerol-phosphate dehydratase: DW352_18855.
(7) 3-(Imidazol-4-yl)-2-oxopropyl phosphate <=> L-Histidinol phosphate. L-Histidinol phosphate + 2-Oxoglutarate <=> 3-(Imidazol-4-yl)-2-oxopropyl phosphate + L-Glutamate (R03243, EC 2.6.1.9). Catalysed by histidinol-phosphate aminotransferase: DW352_22465.
(8) L-Histidinol phosphate <=> L-Histidinol. L-Histidinol phosphate + H2O <=> L-Histidinol + Orthophosphate (R03013, EC 3.1.3.15). Catalysed by histidinol-phosphatase: hisN (DW352_22980).
(9) L-Histidinol <=> L-Histidinal. L-Histidinol + NAD+ <=> L-Histidinal + NADH + H+ (R03012, EC 1.1.1.23). Catalysed by histidinol dehydrogenase: hisD (DW352_14320).
(10) L-Histidinal <=> L-Histidine. L-Histidinal + H2O + NAD+ <=> L-Histidine + NADH + H+ (R01163, EC 1.1.1.23). Catalysed by histidinol dehydrogenase: hisD.

Shikimate pathway, phosphoenolpyruvate + erythrose-4P => chorismate (module M00022, complete in this genome):
(1) Phosphoenolpyruvate + D-Erythrose 4-phosphate <=> 2-Dehydro-3-deoxy-D-arabino-heptonate 7-phosphate. Phosphoenolpyruvate + D-Erythrose 4-phosphate + H2O <=> 2-Dehydro-3-deoxy-D-arabino-heptonate 7-phosphate + Orthophosphate (R01826, EC 2.5.1.54). Catalysed by 3-deoxy-7-phosphoheptulonate synthase: DW352_08945.
(2) 2-Dehydro-3-deoxy-D-arabino-heptonate 7-phosphate <=> 3-Dehydroquinate. 2-Dehydro-3-deoxy-D-arabino-heptonate 7-phosphate <=> 3-Dehydroquinate + Orthophosphate (R03083, EC 4.2.3.4). Catalysed by shikimate kinase / 3-dehydroquinate synthase: DW352_16675.
(3) 3-Dehydroquinate <=> 3-Dehydroshikimate. 3-Dehydroquinate <=> 3-Dehydroshikimate + H2O (R03084, EC 4.2.1.10). Catalysed by 3-dehydroquinate dehydratase II: aroQ (DW352_07860).
(4) 3-Dehydroshikimate <=> Shikimate. Shikimate + NADP+ <=> 3-Dehydroshikimate + NADPH + H+ (R02413, EC 1.1.1.25). Catalysed by shikimate dehydrogenase: DW352_12945.
(5) Shikimate <=> Shikimate 3-phosphate. ATP + Shikimate <=> ADP + Shikimate 3-phosphate (R02412, EC 2.7.1.71). Catalysed by shikimate kinase / 3-dehydroquinate synthase: DW352_16675.
(6) Shikimate 3-phosphate <=> 5-O-(1-Carboxyvinyl)-3-phosphoshikimate. Phosphoenolpyruvate + Shikimate 3-phosphate <=> Orthophosphate + 5-O-(1-Carboxyvinyl)-3-phosphoshikimate (R03460, EC 2.5.1.19). Catalysed by 3-phosphoshikimate 1-carboxyvinyltransferase: aroA (DW352_18580).
(7) 5-O-(1-Carboxyvinyl)-3-phosphoshikimate <=> Chorismate. 5-O-(1-Carboxyvinyl)-3-phosphoshikimate <=> Chorismate + Orthophosphate (R01714, EC 4.2.3.5). Catalysed by chorismate synthase: DW352_10915.

Tryptophan biosynthesis, chorismate => tryptophan (module M00023, complete in this genome):
(1) Chorismate <=> Anthranilate. Chorismate + Ammonia <=> Anthranilate + Pyruvate + H2O (R00985, EC 4.1.3.27). Catalysed by anthranilate synthase component I: DW352_04610; anthranilate synthase component II: DW352_04600. Alternatively: Chorismate + L-Glutamine <=> Anthranilate + Pyruvate + L-Glutamate (R00986, EC 4.1.3.27). Catalysed by anthranilate synthase component I: DW352_04610; anthranilate synthase component II: DW352_04600.
(2) Anthranilate <=> N-(5-Phospho-D-ribosyl)anthranilate. N-(5-Phospho-D-ribosyl)anthranilate + Diphosphate <=> Anthranilate + 5-Phospho-alpha-D-ribose 1-diphosphate (R01073, EC 2.4.2.18). Catalysed by anthranilate phosphoribosyltransferase: trpD (DW352_04595).
(3) N-(5-Phospho-D-ribosyl)anthranilate <=> 1-(2-Carboxyphenylamino)-1-deoxy-D-ribulose 5-phosphate (R03509, EC 5.3.1.24). Catalysed by phosphoribosylanthranilate isomerase: DW352_18620.
(4) 1-(2-Carboxyphenylamino)-1-deoxy-D-ribulose 5-phosphate <=> Indoleglycerol phosphate. 1-(2-Carboxyphenylamino)-1-deoxy-D-ribulose 5-phosphate <=> Indoleglycerol phosphate + CO2 + H2O (R03508, EC 4.1.1.48). Catalysed by indole-3-glycerol phosphate synthase: DW352_04590.
(5) Indoleglycerol phosphate <=> L-Tryptophan. L-Serine + Indoleglycerol phosphate <=> L-Tryptophan + D-Glyceraldehyde 3-phosphate + H2O (R02722, EC 4.2.1.20). Catalysed by tryptophan synthase alpha chain: DW352_18630; tryptophan synthase beta chain: trpB (DW352_18625).

Threonine biosynthesis, aspartate => homoserine => threonine (module M00018, complete in this genome):
(1) L-Aspartate <=> 4-Phospho-L-aspartate. ATP + L-Aspartate <=> ADP + 4-Phospho-L-aspartate (R00480, EC 2.7.2.4). Catalysed by aspartate kinase: DW352_16905.
(2) 4-Phospho-L-aspartate <=> L-Aspartate 4-semialdehyde. L-Aspartate 4-semialdehyde + Orthophosphate + NADP+ <=> 4-Phospho-L-aspartate + NADPH + H+ (R02291, EC 1.2.1.11). Catalysed by aspartate-semialdehyde dehydrogenase: DW352_19770.
(3) L-Aspartate 4-semialdehyde <=> L-Homoserine. L-Homoserine + NAD+ <=> L-Aspartate 4-semialdehyde + NADH + H+ (R01773, EC 1.1.1.3). Catalysed by homoserine dehydrogenase: DW352_03710. Alternatively: L-Homoserine + NADP+ <=> L-Aspartate 4-semialdehyde + NADPH + H+ (R01775, EC 1.1.1.3). Catalysed by homoserine dehydrogenase: DW352_03710.
(4) L-Homoserine <=> O-Phospho-L-homoserine. ATP + L-Homoserine <=> ADP + O-Phospho-L-homoserine (R01771, EC 2.7.1.39). Catalysed by homoserine kinase type II: DW352_24130.
(5) O-Phospho-L-homoserine <=> L-Threonine. O-Phospho-L-homoserine + H2O <=> L-Threonine + Orthophosphate (R01466, EC 4.2.3.1). Catalysed by threonine synthase: DW352_14550.

Pantothenate biosynthesis, valine/L-aspartate => pantothenate (module M00119, complete in this genome):
(1) L-Valine <=> 3-Methyl-2-oxobutanoic acid. Reaction R01214 (DW352_23690), as in step 5 of module M00019.
(2) 3-Methyl-2-oxobutanoic acid <=> 2-Dehydropantoate. 5,10-Methylenetetrahydrofolate + 3-Methyl-2-oxobutanoic acid + H2O <=> Tetrahydrofolate + 2-Dehydropantoate (R01226, EC 2.1.2.11). Catalysed by 3-methyl-2-oxobutanoate hydroxymethyltransferase: panB (DW352_08470).
(3) 2-Dehydropantoate <=> (R)-Pantoate. (R)-Pantoate + NADP+ <=> 2-Dehydropantoate + NADPH + H+ (R02472, EC 1.1.1.169). Catalysed by 2-dehydropantoate 2-reductase: DW352_15555, DW352_23545.
(4) New starting compound: L-Aspartate <=> beta-Alanine. L-Aspartate <=> beta-Alanine + CO2 (R00489, EC 4.1.1.11). Catalysed by aspartate 1-decarboxylase: DW352_00355.
(5) (R)-Pantoate + beta-Alanine <=> Pantothenate. ATP + (R)-Pantoate + beta-Alanine <=> AMP + Diphosphate + Pantothenate (R02473, EC 6.3.2.1). Catalysed by pantoate--beta-alanine ligase: DW352_03915.

Leucine biosynthesis, 2-oxoisovalerate => 2-oxoisocaproate (module M00432, complete in this genome):
(1) 3-Methyl-2-oxobutanoic acid + Acetyl-CoA <=> alpha-Isopropylmalate. alpha-Isopropylmalate + CoA <=> Acetyl-CoA + 3-Methyl-2-oxobutanoic acid + H2O (R01213, EC 2.3.3.13). Catalysed by 2-isopropylmalate synthase: DW352_01645, DW352_25775.
(2) alpha-Isopropylmalate <=> (2R,3S)-3-Isopropylmalate. alpha-Isopropylmalate <=> 2-Isopropylmaleate + H2O (R03968, EC 4.2.1.33). Catalysed by 3-isopropylmalate/(R)-2-methylmalate dehydratase large subunit: leuC (DW352_10515), leuC (DW352_19830); 3-isopropylmalate/(R)-2-methylmalate dehydratase small subunit: leuD (DW352_10525), leuD (DW352_19805). Then: (2R,3S)-3-Isopropylmalate <=> 2-Isopropylmaleate + H2O (R04001, EC 4.2.1.33). Catalysed by 3-isopropylmalate/(R)-2-methylmalate dehydratase large subunit: leuC; 3-isopropylmalate/(R)-2-methylmalate dehydratase small subunit: leuD.
(3) (2R,3S)-3-Isopropylmalate => 4-Methyl-2-oxopentanoate. (2R,3S)-3-Isopropylmalate + NAD+ <=> (2S)-2-Isopropyl-3-oxosuccinate + NADH + H+ (R04426, EC 1.1.1.85). Catalysed by 3-isopropylmalate dehydrogenase: leuB (DW352_19735). Then: 4-Methyl-2-oxopentanoate + CO2 <=> (2S)-2-Isopropyl-3-oxosuccinate (R01652). Non-enzymatic.

Cysteine biosynthesis, serine => cysteine (module M00021, complete in this genome):
(1) L-Serine <=> O-Acetyl-L-serine. L-Serine + Acetyl-CoA <=> O-Acetyl-L-serine + CoA (R00586, EC 2.3.1.30). Catalysed by serine O-acetyltransferase: cysE (DW352_02385).
(2) O-Acetyl-L-serine + Hydrogen sulfide <=> L-Cysteine. O-Acetyl-L-serine + Hydrogen sulfide <=> L-Cysteine + Acetate (R00897, EC 2.5.1.47). Catalysed by cysteine synthase: DW352_04300, cysK (DW352_04695).

Riboflavin biosynthesis, plants and bacteria, GTP => riboflavin/FMN/FAD (module M00125, partly present):
(1) GTP <=> 2,5-Diamino-6-(5-phospho-D-ribosylamino)pyrimidin-4(3H)-one. GTP + 4 H2O <=> Formate + 2,5-Diamino-6-(5-phospho-D-ribosylamino)pyrimidin-4(3H)-one + 2 Orthophosphate (R00425, EC 3.5.4.25). Catalysed by 3,4-dihydroxy 2-butanone 4-phosphate synthase / GTP cyclohydrolase II: ribB (DW352_10910).
(2) 2,5-Diamino-6-(5-phospho-D-ribosylamino)pyrimidin-4(3H)-one <=> 5-Amino-6-(5'-phosphoribosylamino)uracil. 2,5-Diamino-6-(5-phospho-D-ribosylamino)pyrimidin-4(3H)-one + H2O <=> 5-Amino-6-(5'-phosphoribosylamino)uracil + Ammonia (R03459, EC 3.5.4.26). Catalysed by diaminohydroxyphosphoribosylaminopyrimidine deaminase / 5-amino-6-(5-phosphoribosylamino)uracil reductase: ribD (DW352_06755).
(3) 5-Amino-6-(5'-phosphoribosylamino)uracil <=> 5-Amino-6-(5'-phospho-D-ribitylamino)uracil. 5-Amino-6-(5'-phospho-D-ribitylamino)uracil + NADP+ <=> 5-Amino-6-(5'-phosphoribosylamino)uracil + NADPH + H+ (R03458, EC 1.1.1.193). Catalysed by diaminohydroxyphosphoribosylaminopyrimidine deaminase / 5-amino-6-(5-phosphoribosylamino)uracil reductase: ribD.
(4) 5-Amino-6-(5'-phospho-D-ribitylamino)uracil <=> 5-Amino-6-(1-D-ribitylamino)uracil. Reaction R07280. No gene is listed for this step.
(5) New starting compound: D-Ribulose 5-phosphate <=> L-3,4-Dihydroxybutan-2-one 4-phosphate. D-Ribulose 5-phosphate <=> L-3,4-Dihydroxybutan-2-one 4-phosphate + Formate (R07281, EC 4.1.99.12). Catalysed by 3,4-dihydroxy 2-butanone 4-phosphate synthase / GTP cyclohydrolase II: ribB.
(6) 5-Amino-6-(1-D-ribitylamino)uracil + L-3,4-Dihydroxybutan-2-one 4-phosphate <=> 6,7-Dimethyl-8-(D-ribityl)lumazine. 5-Amino-6-(1-D-ribitylamino)uracil + L-3,4-Dihydroxybutan-2-one 4-phosphate <=> 6,7-Dimethyl-8-(D-ribityl)lumazine + 2 H2O + Orthophosphate (R04457, EC 2.5.1.78). Catalysed by 6,7-dimethyl-8-ribityllumazine synthase: DW352_03210, DW352_06745.
(7) 6,7-Dimethyl-8-(D-ribityl)lumazine <=> Riboflavin. 2 6,7-Dimethyl-8-(D-ribityl)lumazine <=> Riboflavin + 5-Amino-6-(1-D-ribitylamino)uracil (R00066, EC 2.5.1.9). Catalysed by riboflavin synthase: DW352_06750.
(8) Riboflavin <=> FMN. ATP + Riboflavin <=> ADP + FMN (R00549, EC 2.7.1.26). Catalysed by riboflavin kinase / FMN adenylyltransferase: DW352_24930.
(9) FMN <=> FAD. ATP + FMN <=> Diphosphate + FAD (R00161, EC 2.7.7.2). Catalysed by riboflavin kinase / FMN adenylyltransferase: DW352_24930.

Heme biosynthesis, plants and bacteria, glutamate => heme (module M00121, partly present):
(1) L-Glutamate <=> L-Glutamyl-tRNA(Glu). tRNA(Glu) + L-Glutamate + ATP <=> L-Glutamyl-tRNA(Glu) + Diphosphate + AMP (R05578, EC 6.1.1.17). Catalysed by glutamyl-tRNA synthetase: DW352_04555.
(2) L-Glutamyl-tRNA(Glu) <=> (S)-4-Amino-5-oxopentanoate. Reaction R04109. No gene is listed for this step.
(3) (S)-4-Amino-5-oxopentanoate <=> 5-Aminolevulinate. Reaction R02272. No gene is listed for this step.
(4) 5-Aminolevulinate <=> Porphobilinogen. 2 5-Aminolevulinate <=> Porphobilinogen + 2 H2O (R00036, EC 4.2.1.24). Catalysed by porphobilinogen synthase: DW352_06815.
(5) Porphobilinogen <=> Hydroxymethylbilane. 4 Porphobilinogen + H2O <=> Hydroxymethylbilane + 4 Ammonia (R00084, EC 2.5.1.61). Catalysed by hydroxymethylbilane synthase: DW352_19385.
(6) Hydroxymethylbilane <=> Uroporphyrinogen III. Hydroxymethylbilane <=> Uroporphyrinogen III + H2O (R03165, EC 4.2.1.75). Catalysed by uroporphyrinogen-III synthase: DW352_19390.
(7) Uroporphyrinogen III <=> Coproporphyrinogen III. Uroporphyrinogen III <=> Coproporphyrinogen III + 4 CO2 (R03197, EC 4.1.1.37). Catalysed by uroporphyrinogen decarboxylase: DW352_18950.
(8) Coproporphyrinogen III <=> Protoporphyrinogen IX. Coproporphyrinogen III + Oxygen <=> Protoporphyrinogen IX + 2 CO2 + 2 H2O (R03220, EC 1.3.3.3). Catalysed by coproporphyrinogen III oxidase: DW352_24235. Alternatively: Coproporphyrinogen III + 2 S-Adenosyl-L-methionine <=> Protoporphyrinogen IX + 2 CO2 + 2 L-Methionine + 2 5'-Deoxyadenosine (R06895, EC 1.3.98.3). Catalysed by oxygen-independent coproporphyrinogen III oxidase: hemN (DW352_00630).
(9) Protoporphyrinogen IX => Protoporphyrin. Protoporphyrinogen IX + 3 Acceptor <=> Protoporphyrin + 3 Reduced acceptor (R12605, EC 1.3.99.-). Catalysed by protoporphyrinogen IX oxidase: hemJ (DW352_18960).
(10) Protoporphyrin <=> Heme. Protoporphyrin + Fe2+ <=> Heme + 2 H+ (R00310, EC 4.98.1.1). Catalysed by protoporphyrin/coproporphyrin ferrochelatase: DW352_22895.

C5 isoprenoid biosynthesis, non-mevalonate pathway (module M00096, partly present):
(1) D-Glyceraldehyde 3-phosphate + Pyruvate <=> 1-Deoxy-D-xylulose 5-phosphate. Pyruvate + D-Glyceraldehyde 3-phosphate <=> 1-Deoxy-D-xylulose 5-phosphate + CO2 (R05636, EC 2.2.1.7). Catalysed by 1-deoxy-D-xylulose-5-phosphate synthase: DW352_10875, DW352_21905.
(2) 1-Deoxy-D-xylulose 5-phosphate <=> 2-C-Methyl-D-erythritol 4-phosphate. 2-C-Methyl-D-erythritol 4-phosphate + NADP+ <=> 1-Deoxy-D-xylulose 5-phosphate + NADPH + H+ (R05688, EC 1.1.1.267). Catalysed by 1-deoxy-D-xylulose-5-phosphate reductoisomerase: DW352_04485.
(3) 2-C-Methyl-D-erythritol 4-phosphate <=> 4-(Cytidine 5'-diphospho)-2-C-methyl-D-erythritol. 2-C-Methyl-D-erythritol 4-phosphate + CTP <=> 4-(Cytidine 5'-diphospho)-2-C-methyl-D-erythritol + Diphosphate (R05633, EC 2.7.7.60). Catalysed by 2-C-methyl-D-erythritol 4-phosphate cytidylyltransferase / 2-C-methyl-D-erythritol 2,4-cyclodiphosphate synthase: DW352_04790.
(4) 4-(Cytidine 5'-diphospho)-2-C-methyl-D-erythritol <=> 2-Phospho-4-(cytidine 5'-diphospho)-2-C-methyl-D-erythritol. 4-(Cytidine 5'-diphospho)-2-C-methyl-D-erythritol + ATP <=> 2-Phospho-4-(cytidine 5'-diphospho)-2-C-methyl-D-erythritol + ADP (R05634, EC 2.7.1.148). Catalysed by 4-diphosphocytidyl-2-C-methyl-D-erythritol kinase: DW352_24430.
(5) 2-Phospho-4-(cytidine 5'-diphospho)-2-C-methyl-D-erythritol <=> 2-C-Methyl-D-erythritol 2,4-cyclodiphosphate. 2-Phospho-4-(cytidine 5'-diphospho)-2-C-methyl-D-erythritol <=> 2-C-Methyl-D-erythritol 2,4-cyclodiphosphate + CMP (R05637, EC 4.6.1.12). Catalysed by 2-C-methyl-D-erythritol 4-phosphate cytidylyltransferase / 2-C-methyl-D-erythritol 2,4-cyclodiphosphate synthase: DW352_04790.
(6) 2-C-Methyl-D-erythritol 2,4-cyclodiphosphate <=> 1-Hydroxy-2-methyl-2-butenyl 4-diphosphate. 2-C-Methyl-D-erythritol 2,4-cyclodiphosphate + 2 Reduced ferredoxin <=> 1-Hydroxy-2-methyl-2-butenyl 4-diphosphate + H2O + 2 Oxidized ferredoxin (R08689, EC 1.17.7.1). Catalysed by (E)-4-hydroxy-3-methylbut-2-enyl-diphosphate synthase: DW352_17020. Alternatively: 1-Hydroxy-2-methyl-2-butenyl 4-diphosphate + H2O + Oxidized flavodoxin <=> 2-C-Methyl-D-erythritol 2,4-cyclodiphosphate + Reduced flavodoxin (R10859, EC 1.17.7.3). Catalysed by (E)-4-hydroxy-3-methylbut-2-enyl-diphosphate synthase: DW352_17020.
(7) 1-Hydroxy-2-methyl-2-butenyl 4-diphosphate <=> Isopentenyl diphosphate. 1-Hydroxy-2-methyl-2-butenyl 4-diphosphate + 2 Reduced ferredoxin + 2 H+ <=> Isopentenyl diphosphate + 2 Oxidized ferredoxin + H2O (R05884, EC 1.17.7.4). Catalysed by 4-hydroxy-3-methylbut-2-en-1-yl diphosphate reductase: DW352_21900, DW352_24125.
(8) Isopentenyl diphosphate <=> Dimethylallyl diphosphate. Reaction R01123. No gene is listed for this step.

Lysine biosynthesis, DAP aminotransferase pathway, aspartate => lysine (module M00527, partly present):
(1) L-Aspartate <=> 4-Phospho-L-aspartate. Reaction R00480 (DW352_16905), as in step 1 of module M00018.
(2) 4-Phospho-L-aspartate <=> L-Aspartate 4-semialdehyde. Reaction R02291 (DW352_19770), as in step 2 of module M00018.
(3) L-Aspartate 4-semialdehyde <=> (2S,4S)-4-Hydroxy-2,3,4,5-tetrahydrodipicolinate. L-Aspartate 4-semialdehyde + Pyruvate <=> (2S,4S)-4-Hydroxy-2,3,4,5-tetrahydrodipicolinate + H2O (R10147, EC 4.3.3.7). Catalysed by 4-hydroxy-tetrahydrodipicolinate synthase: DW352_06035, DW352_06965, DW352_15490, DW352_16805, DW352_17410, DW352_21695.
(4) (2S,4S)-4-Hydroxy-2,3,4,5-tetrahydrodipicolinate <=> 2,3,4,5-Tetrahydrodipicolinate. 2,3,4,5-Tetrahydrodipicolinate + NAD+ + H2O <=> (2S,4S)-4-Hydroxy-2,3,4,5-tetrahydrodipicolinate + NADH + H+ (R04198, EC 1.17.1.8). Catalysed by 4-hydroxy-tetrahydrodipicolinate reductase: DW352_17855. Alternatively: 2,3,4,5-Tetrahydrodipicolinate + NADP+ + H2O <=> (2S,4S)-4-Hydroxy-2,3,4,5-tetrahydrodipicolinate + NADPH + H+ (R04199, EC 1.17.1.8). Catalysed by 4-hydroxy-tetrahydrodipicolinate reductase: DW352_17855.
(5) 2,3,4,5-Tetrahydrodipicolinate <=> LL-2,6-Diaminoheptanedioate. Reaction R07613. No gene is listed for this step.
(6) LL-2,6-Diaminoheptanedioate <=> meso-2,6-Diaminoheptanedioate (R02735, EC 5.1.1.7). Catalysed by diaminopimelate epimerase: DW352_19885.
(7) meso-2,6-Diaminoheptanedioate <=> L-Lysine. meso-2,6-Diaminoheptanedioate <=> L-Lysine + CO2 (R00451, EC 4.1.1.20). Catalysed by diaminopimelate decarboxylase: DW352_12110, lysA (DW352_22405).

Ubiquinone biosynthesis, prokaryotes, chorismate (+ polyprenyl-PP) => ubiquinol (module M00117, partly present):
(1) Chorismate <=> 4-Hydroxybenzoate. Reaction R01302. No gene is listed for this step.
(2) 4-Hydroxybenzoate + all-trans-Polyprenyl diphosphate <=> 4-Hydroxy-3-polyprenylbenzoate. all-trans-Polyprenyl diphosphate + 4-Hydroxybenzoate <=> 4-Hydroxy-3-polyprenylbenzoate + Diphosphate (R05000, EC 2.5.1.39). Catalysed by 4-hydroxybenzoate polyprenyltransferase: DW352_23590.
(3) 4-Hydroxy-3-polyprenylbenzoate <=> 2-Polyprenylphenol. 2-Polyprenylphenol + CO2 <=> 4-Hydroxy-3-polyprenylbenzoate (R04985, EC 4.1.1.98). Catalysed by flavin prenyltransferase: DW352_25810.
(4) 2-Polyprenylphenol <=> 2-Polyprenyl-6-hydroxyphenol. Reaction R08768. No gene is listed for this step.
(5) 2-Polyprenyl-6-hydroxyphenol <=> 2-Polyprenyl-6-methoxyphenol. 2-Polyprenyl-6-hydroxyphenol + S-Adenosyl-L-methionine <=> 2-Polyprenyl-6-methoxyphenol + S-Adenosyl-L-homocysteine (R08769, EC 2.1.1.222). Catalysed by 2-polyprenyl-6-hydroxyphenyl methylase / 3-demethylubiquinone-9 3-methyltransferase: DW352_16890.
(6) 2-Polyprenyl-6-methoxyphenol <=> 2-Methoxy-6-all-trans-polyprenyl-1,4-benzoquinol. 2-Polyprenyl-6-methoxyphenol + Oxygen <=> 2-Methoxy-6-all-trans-polyprenyl-1,4-benzoquinol + H2O (R12658, EC 1.14.13.-). Catalysed by 2-octaprenyl-6-methoxyphenol hydroxylase: DW352_05455, DW352_19240.
(7) 2-Methoxy-6-all-trans-polyprenyl-1,4-benzoquinol <=> 5-Methoxy-2-methyl-3-(all-trans-polyprenyl)benzene-1,4-diol. S-Adenosyl-L-methionine + 2-Methoxy-6-all-trans-polyprenyl-1,4-benzoquinol <=> S-Adenosyl-L-homocysteine + 5-Methoxy-2-methyl-3-(all-trans-polyprenyl)benzene-1,4-diol (R09737, EC 2.1.1.201). Catalysed by demethylmenaquinone methyltransferase / 2-methoxy-6-polyprenyl-1,4-benzoquinol methylase: DW352_18760.
(8) 5-Methoxy-2-methyl-3-(all-trans-polyprenyl)benzene-1,4-diol <=> 3-Demethylubiquinol. Reaction R12067. No gene is listed for this step.
(9) 3-Demethylubiquinol <=> Ubiquinol. S-Adenosyl-L-methionine + 3-Demethylubiquinol <=> S-Adenosyl-L-homocysteine + Ubiquinol (R12657, EC 2.1.1.64). Catalysed by 2-polyprenyl-6-hydroxyphenyl methylase / 3-demethylubiquinone-9 3-methyltransferase: DW352_16890.

Siroheme biosynthesis, glutamyl-tRNA => siroheme (module M00846, partly present):
(1) L-Glutamyl-tRNA(Glu) <=> (S)-4-Amino-5-oxopentanoate. Reaction R04109. No gene is listed for this step.
(2) (S)-4-Amino-5-oxopentanoate <=> 5-Aminolevulinate. Reaction R02272. No gene is listed for this step.
(3) 5-Aminolevulinate <=> Porphobilinogen. Reaction R00036 (DW352_06815), as in step 4 of module M00121.
(4) Porphobilinogen <=> Hydroxymethylbilane. Reaction R00084 (DW352_19385), as in step 5 of module M00121.
(5) Hydroxymethylbilane <=> Uroporphyrinogen III. Reaction R03165 (DW352_19390), as in step 6 of module M00121.
(6) Uroporphyrinogen III <=> Precorrin 2. 2 S-Adenosyl-L-methionine + Uroporphyrinogen III <=> 2 S-Adenosyl-L-homocysteine + Precorrin 2 (R03194, EC 2.1.1.107). Catalysed by uroporphyrin-III C-methyltransferase / precorrin-2 dehydrogenase / sirohydrochlorin ferrochelatase: cobA (DW352_26145).
(7) Precorrin 2 <=> Sirohydrochlorin. Precorrin 2 + NAD+ <=> Sirohydrochlorin + NADH + H+ (R03947, EC 1.3.1.76). Catalysed by uroporphyrin-III C-methyltransferase / precorrin-2 dehydrogenase / sirohydrochlorin ferrochelatase: cobA.
(8) Sirohydrochlorin <=> Siroheme. Siroheme + 2 H+ <=> Fe2+ + Sirohydrochlorin (R02864, EC 4.99.1.4). Catalysed by uroporphyrin-III C-methyltransferase / precorrin-2 dehydrogenase / sirohydrochlorin ferrochelatase: cobA.

Glyoxylate cycle (module M00012, partly present):
(1) Acetyl-CoA + Oxaloacetate <=> Citrate. Citrate + CoA <=> Acetyl-CoA + H2O + Oxaloacetate (R00351, EC 2.3.3.1). Catalysed by citrate synthase: gltA (DW352_04550), DW352_09490, DW352_24870, DW352_24875.
(2) Citrate <=> cis-Aconitate. Citrate <=> cis-Aconitate + H2O (R01325, EC 4.2.1.3). Catalysed by aconitate hydratase A / 2-methylisocitrate dehydratase: acnA (DW352_19965).
(3) cis-Aconitate <=> Isocitrate. Isocitrate <=> cis-Aconitate + H2O (R01900, EC 4.2.1.3). Catalysed by aconitate hydratase A / 2-methylisocitrate dehydratase: acnA.
(4) Isocitrate <=> Glyoxylate. Reaction R00479. No gene is listed for this step.
(5) Acetyl-CoA + Glyoxylate <=> (S)-Malate. (S)-Malate + CoA <=> Acetyl-CoA + H2O + Glyoxylate (R00472, EC 2.3.3.9). Catalysed by malate synthase: DW352_05655.
(6) (S)-Malate <=> Oxaloacetate. (S)-Malate + NAD+ <=> Oxaloacetate + NADH + H+ (R00342, EC 1.1.1.37). Catalysed by malate dehydrogenase: mdh (DW352_20025).

Ornithine-ammonia cycle (module M00978, partly present):
(1) Ammonia <=> L-Glutamine. ATP + L-Glutamate + Ammonia <=> ADP + Orthophosphate + L-Glutamine (R00253, EC 6.3.1.2). Catalysed by glutamine synthetase: glnA (DW352_06470), DW352_06510, DW352_17495, DW352_22305.
(2) L-Glutamine <=> Carbamoyl phosphate. 2 ATP + L-Glutamine + HCO3- + H2O <=> 2 ADP + Orthophosphate + L-Glutamate + Carbamoyl phosphate (R00575, EC 6.3.5.5). Catalysed by carbamoyl-phosphate synthase large subunit: DW352_13560; carbamoyl-phosphate synthase small subunit: DW352_13505.
(3) Carbamoyl phosphate <=> L-Citrulline. Carbamoyl phosphate + L-Ornithine <=> Orthophosphate + L-Citrulline (R01398, EC 2.1.3.3). Catalysed by ornithine carbamoyltransferase: argF (DW352_22180).
(4) L-Citrulline <=> N-(L-Arginino)succinate. ATP + L-Citrulline + L-Aspartate <=> AMP + Diphosphate + N-(L-Arginino)succinate (R01954, EC 6.3.4.5). Catalysed by argininosuccinate synthase: DW352_19630.
(5) N-(L-Arginino)succinate <=> L-Arginine. N-(L-Arginino)succinate <=> Fumarate + L-Arginine (R01086, EC 4.3.2.1). Catalysed by argininosuccinate lyase: argH (DW352_22390).
(6) L-Arginine <=> CO2 + Ammonia. Reaction R13308. No gene is listed for this step.

Trehalose biosynthesis, D-glucose-1P => trehalose (module M00565, partly present):
(1) D-Glucose 1-phosphate <=> ADP-glucose. Reaction R00948. No gene is listed for this step.
(2) ADP-glucose <=> Amylose. Reaction R02421. No gene is listed for this step.
(3) Amylose <=> Starch (R02110, EC 2.4.1.18). Catalysed by 1,4-alpha-glucan branching enzyme: DW352_26045.
(4) Starch <=> Maltodextrin. Starch + n H2O <=> (n+1) Maltodextrin (R11261, EC 3.2.1.68). Catalysed by isoamylase: glgX (DW352_26040).
(5) Maltodextrin <=> 1-alpha-D-[(1->4)-alpha-D-Glucosyl](n-1)-alpha-D-glucopyranoside (R01824, EC 5.4.99.15). Catalysed by (1->4)-alpha-D-glucan 1-alpha-D-glucosylmutase: treY (DW352_26030).
(6) 1-alpha-D-[(1->4)-alpha-D-Glucosyl](n-1)-alpha-D-glucopyranoside <=> alpha,alpha-Trehalose. 1-alpha-D-[(1->4)-alpha-D-Glucosyl](n-1)-alpha-D-glucopyranoside + H2O <=> alpha,alpha-Trehalose + Maltodextrin (R11256, EC 3.2.1.141). Catalysed by maltooligosyltrehalose trehalohydrolase: treZ (DW352_26035).

C10-C20 isoprenoid biosynthesis, bacteria (module M00364, partly present):
(1) Dimethylallyl diphosphate + Isopentenyl diphosphate <=> Geranyl diphosphate. Dimethylallyl diphosphate + Isopentenyl diphosphate <=> Diphosphate + Geranyl diphosphate (R01658, EC 2.5.1.1). Catalysed by farnesyl diphosphate synthase: DW352_17000.
(2) Geranyl diphosphate + Isopentenyl diphosphate <=> trans,trans-Farnesyl diphosphate. Geranyl diphosphate + Isopentenyl diphosphate <=> Diphosphate + trans,trans-Farnesyl diphosphate (R02003, EC 2.5.1.10). Catalysed by farnesyl diphosphate synthase: DW352_17000.
(3) trans,trans-Farnesyl diphosphate + Isopentenyl diphosphate <=> Geranylgeranyl diphosphate. Reaction R02061. No gene is listed for this step.

Further reactions:
* Geranylgeranyl diphosphate <=> Prephytoene diphosphate. 2 Geranylgeranyl diphosphate <=> Diphosphate + Prephytoene diphosphate (R02065, EC 2.5.1.32). Catalysed by 15-cis-phytoene synthase: DW352_06000.
* Prephytoene diphosphate <=> 15-cis-Phytoene. Prephytoene diphosphate <=> Diphosphate + 15-cis-Phytoene (R04218, EC 2.5.1.32). Catalysed by 15-cis-phytoene synthase: DW352_06000.
* Acetyl-CoA <=> Acetoacetyl-CoA. 2 Acetyl-CoA <=> CoA + Acetoacetyl-CoA (R00238, EC 2.3.1.9). Catalysed by acetyl-CoA C-acetyltransferase: DW352_12400, DW352_14740, DW352_15450, DW352_16955, DW352_17140.
* trans-Anhydromevalonate 5-phosphate <=> Isopentenyl phosphate. trans-Anhydromevalonate 5-phosphate <=> Isopentenyl phosphate + CO2 (R12895, EC 4.1.1.126). Catalysed by flavin prenyltransferase: DW352_25810.
* 5-Methylphenazine-1-carboxylate <=> Pyocyanine. 5-Methylphenazine-1-carboxylate + NADH + Oxygen <=> Pyocyanine + NAD+ + CO2 + H2O (R11346, EC 1.14.13.218). Catalysed by 5-methylphenazine-1-carboxylate 1-monooxygenase: DW352_10025, DW352_21690, DW352_25500.
* 1,4-Dihydroxy-2-naphthoyl-CoA <=> 1,4-Dihydroxy-2-naphthoate. 1,4-Dihydroxy-2-naphthoyl-CoA + H2O <=> 1,4-Dihydroxy-2-naphthoate + CoA (R07262, EC 3.1.2.28). Catalysed by 1,4-dihydroxy-2-naphthoyl-CoA hydrolase: DW352_01170.
* 2-Phosphoglycolate <=> Glycolate. 2-Phosphoglycolate + H2O <=> Glycolate + Orthophosphate (R01334, EC 3.1.3.18). Catalysed by phosphoglycolate phosphatase: DW352_03195, DW352_08965, DW352_13510.
* Glycolate + Oxygen <=> Glyoxylate + Hydrogen peroxide (R00475, EC 1.1.3.15). Catalysed by glycolate dehydrogenase FAD-linked subunit: DW352_10995; glycolate dehydrogenase FAD-binding subunit: DW352_10980; glycolate dehydrogenase iron-sulfur subunit: DW352_10970, DW352_11295.
* Glyoxylate + L-Glutamate <=> 2-Oxoglutarate + Glycine. Glycine + 2-Oxoglutarate <=> Glyoxylate + L-Glutamate (R00372, EC 2.6.1.44). Catalysed by alanine-glyoxylate transaminase / serine-glyoxylate transaminase / serine-pyruvate transaminase: DW352_20905.
* Glycine <=> L-Serine. 5,10-Methylenetetrahydrofolate + Glycine + H2O <=> Tetrahydrofolate + L-Serine (R00945, EC 2.1.2.1). Catalysed by glycine hydroxymethyltransferase: DW352_06765.
* L-Serine + Glyoxylate <=> Hydroxypyruvate + Glycine (R00588, EC 2.6.1.45). Catalysed by alanine-glyoxylate transaminase / serine-glyoxylate transaminase / serine-pyruvate transaminase: DW352_20905.
* Hydroxypyruvate <=> D-Glycerate. D-Glycerate + NAD+ <=> Hydroxypyruvate + NADH + H+ (R01388, EC 1.1.1.26). Catalysed by glyoxylate reductase: DW352_13005, DW352_18795.
* Glycine <=> Ammonia. Glycine + Tetrahydrofolate + NAD+ <=> 5,10-Methylenetetrahydrofolate + Ammonia + CO2 + NADH + H+ (R01221, EC 1.4.1.27). Catalysed by dihydrolipoyl dehydrogenase: lpdA (DW352_04690), DW352_20055; glycine cleavage system H protein: DW352_11485.
* Demethylmenaquinol <=> Menaquinol. Demethylmenaquinol + S-Adenosyl-L-methionine <=> Menaquinol + S-Adenosyl-L-homocysteine (R09736, EC 2.1.1.163). Catalysed by demethylmenaquinone methyltransferase / 2-methoxy-6-polyprenyl-1,4-benzoquinol methylase: DW352_18760.
* D-Fructose 6-phosphate <=> D-Mannose 6-phosphate. D-Mannose 6-phosphate <=> D-Fructose 6-phosphate (R00772, EC 5.3.1.8). Catalysed by mannose-1-phosphate guanylyltransferase / mannose-6-phosphate isomerase: DW352_00245, DW352_12130.
* D-Mannose 6-phosphate <=> D-Mannose 1-phosphate (R01818, EC 5.4.2.8). Catalysed by phosphomannomutase / phosphoglucomutase: DW352_15975.
* D-Mannose 1-phosphate <=> GDP-mannose. GTP + D-Mannose 1-phosphate <=> Diphosphate + GDP-mannose (R00885, EC 2.7.7.13). Catalysed by mannose-1-phosphate guanylyltransferase / mannose-6-phosphate isomerase: DW352_00245, DW352_12130.
* L-Galactose <=> L-Galactono-1,4-lactone. L-Galactose + NAD+ <=> L-Galactono-1,4-lactone + NADH + H+ (R07675, EC 1.1.1.122). Catalysed by D-threo-aldose 1-dehydrogenase: DW352_15600.
* Glycine <=> 5-Aminolevulinate. Succinyl-CoA + Glycine <=> 5-Aminolevulinate + CoA + CO2 (R00830, EC 2.3.1.37). Catalysed by 5-aminolevulinate synthase: hemA (DW352_14425).
* Anthranilate <=> Anthraniloyl-CoA. ATP + Anthranilate + CoA <=> AMP + Diphosphate + Anthraniloyl-CoA (R00982, EC 6.2.1.32). Catalysed by 2-aminobenzoate-CoA ligase: DW352_16445.
* Anthraniloyl-CoA <=> 2-Methylquinolin-4-ol. Anthraniloyl-CoA + 2 Malonyl-CoA <=> 2-Methylquinolin-4-ol + 3 CO2 + 3 CoA (R12049, EC 2.3.1.-). Catalysed by acyl carrier protein: DW352_08320.
* Indoleglycerol phosphate <=> Indole. Indoleglycerol phosphate <=> Indole + D-Glyceraldehyde 3-phosphate (R02340, EC 4.2.1.20). Catalysed by tryptophan synthase alpha chain: DW352_18630; tryptophan synthase beta chain: trpB.
* L-Methionine <=> S-Adenosyl-L-methionine. Orthophosphate + Diphosphate + S-Adenosyl-L-methionine <=> ATP + L-Methionine + H2O (R00177, EC 2.5.1.6). Catalysed by S-adenosylmethionine synthetase: DW352_17605.
* Prephenate <=> Phenylpyruvate. Prephenate <=> Phenylpyruvate + H2O + CO2 (R01373, EC 4.2.1.51). Catalysed by prephenate dehydratase: DW352_15965.
* Phenylpyruvate <=> L-Phenylalanine. L-Phenylalanine + 2-Oxoglutarate <=> Phenylpyruvate + L-Glutamate (R00694, EC 2.6.1.1, 2.6.1.9). Catalysed by aspartate aminotransferase: DW352_23965; histidinol-phosphate aminotransferase: DW352_22465.
* L-Arogenate <=> L-Tyrosine. L-Arogenate + NAD+ <=> L-Tyrosine + CO2 + NADH + H+ (R00732, EC 1.3.1.43). Catalysed by cyclohexadieny/prephenate dehydrogenase: DW352_22460.
* 12,18-Didecarboxysiroheme <=> Fe-coproporphyrin III (R12001). Catalysed by Fe-coproporphyrin III synthase: DW352_17335.
* L-Arogenate <=> L-Phenylalanine. L-Arogenate <=> L-Phenylalanine + H2O + CO2 (R00691, EC 4.2.1.51). Catalysed by prephenate dehydratase: DW352_15965.
* L-Glutamate + L-Cysteine => gamma-L-Glutamyl-L-cysteine. ATP + L-Glutamate + L-Cysteine <=> ADP + Orthophosphate + gamma-L-Glutamyl-L-cysteine (R00894, EC 6.3.2.2). Catalysed by glutamate---cysteine ligase: DW352_14690.
* L-Histidine => Hercynine. L-Histidine + 3 S-Adenosyl-L-methionine + H+ <=> Hercynine + 3 S-Adenosyl-L-homocysteine (R01169, EC 2.1.1.44). Catalysed by L-histidine Nalpha-methyltransferase: egtD (DW352_11470).
* trans,trans-Farnesyl diphosphate <=> di-trans,poly-cis-Undecaprenyl diphosphate. trans,trans-Farnesyl diphosphate + 8 Isopentenyl diphosphate <=> di-trans,poly-cis-Undecaprenyl diphosphate + 8 Diphosphate (R06447, EC 2.5.1.31). Catalysed by undecaprenyl diphosphate synthase: DW352_04475.
* trans,trans-Farnesyl diphosphate <=> all-trans-Octaprenyl diphosphate. trans,trans-Farnesyl diphosphate + 5 Isopentenyl diphosphate <=> all-trans-Octaprenyl diphosphate + 5 Diphosphate (R09248, EC 2.5.1.90). Catalysed by octaprenyl-diphosphate synthase: DW352_24440.
* Acyl-carrier protein + Malonyl-CoA <=> Malonyl-[acyl-carrier protein]. Malonyl-CoA + Acyl-carrier protein <=> CoA + Malonyl-[acyl-carrier protein] (R01626, EC 2.3.1.39). Catalysed by [acyl-carrier-protein] S-malonyltransferase: fabD (DW352_08330).
* Acetyl-CoA <=> Malonyl-CoA. ATP + Acetyl-CoA + HCO3- <=> ADP + Orthophosphate + Malonyl-CoA (R00742, EC 6.4.1.2). Catalysed by acetyl-CoA carboxylase, biotin carboxylase subunit: accC (DW352_07870); acetyl-CoA carboxylase carboxyl transferase subunit alpha: DW352_16695; acetyl-CoA carboxylase carboxyl transferase subunit beta: DW352_18655; acetyl-CoA carboxylase biotin carboxyl carrier protein: accB (DW352_07865).
* Acetaldehyde <=> Acetate. Acetaldehyde + NAD+ + H2O <=> Acetate + NADH + H+ (R00710, EC 1.2.1.3). Catalysed by alcohol / (R,R)-butanediol / aldehyde dehydrogenase: DW352_17700.
* Acetate <=> Acetyl-CoA. ATP + Acetate + CoA <=> AMP + Diphosphate + Acetyl-CoA (R00235, EC 6.2.1.1). Catalysed by acetyl-CoA synthetase: DW352_15500, acs (DW352_19365).
* cis-beta-D-Glucosyl-2-hydroxycinnamate <=> cis-2-Hydroxycinnamate. cis-beta-D-Glucosyl-2-hydroxycinnamate + H2O <=> cis-2-Hydroxycinnamate + D-Glucose (R04998, EC 3.2.1.21). Catalysed by beta-glucosidase: DW352_09825.
